Cardiolipin Biosynthesis CL(18:0/18:0/18:4(6Z,9Z,12Z,15Z)/16:1(9Z)) (SMP0212397)

Organism: Homo sapiens
Category: Metabolite Pathway / Metabolic

Description:
Cardiolipin (CL) is an important component of the inner mitochondrial membrane where it constitutes about 20% of the total lipid composition. It is essential for the optimal function of numerous enzymes that are involved in mitochondrial energy metabolism (Wikipedia). Cardiolipin biosynthesis occurs mainly in the mitochondria, but there also exists an alternative synthesis route for CDP-diacylglycerol that takes place in the endoplasmic reticulum. This second route may supplement this pathway. All membrane-localized enzymes are coloured dark green in the image. First, dihydroxyacetone phosphate (or glycerone phosphate) from glycolysis is used by the cytosolic enzyme glycerol-3-phosphate dehydrogenase [NAD(+)] to synthesize sn-glycerol 3-phosphate. Second, the mitochondrial outer membrane enzyme glycerol-3-phosphate acyltransferase esterifies an acyl-group to the sn-1 position of sn-glycerol 3-phosphate to form 1-acyl-sn-glycerol 3-phosphate (lysophosphatidic acid or LPA). Third, the enzyme 1-acyl-sn-glycerol-3-phosphate acyltransferase converts LPA into phosphatidic acid (PA or 1,2-diacyl-sn-glycerol 3-phosphate) by esterifying an acyl-group to the sn-2 position of the glycerol backbone. PA is then transferred to the inner mitochondrial membrane to continue cardiolipin synthesis. Fourth, magnesium-dependent phosphatidate cytidylyltransferase catalyzes the conversion of PA into CDP-diacylglycerol. Fifth, CDP-diacylglycerol--glycerol-3-phosphate 3-phosphatidyltransferase synthesizes phosphatidylglycerophosphate (PGP). Sixth, phosphatidylglycerophosphatase and protein-tyrosine phosphatase dephosphorylates PGP to form phosphatidylglycerol (PG). Last, cardiolipin synthase catalyzes the synthesis of cardiolipin by transferring a phosphatidyl group from a second CDP-diacylglycerol to PG. It requires a divalent metal cation cofactor.

Reactions among these elements:
1. Dihydroxyacetone phosphate + NADH => Glycerol 3-phosphate + NAD; catalyst: Glycerol-3-phosphate dehydrogenase [NAD(+)], cytoplasmic (GPD1)
2. Stearoyl-CoA + Glycerol 3-phosphate => Coenzyme A + LysoPA(18:0/0:0); catalyst: Glycerol-3-phosphate acyltransferase (GPAM), glycerol-3-phosphate acyltransferase
3. LysoPA(18:0/0:0) + Stearoyl-CoA => PA(18:0/18:0) + Coenzyme A; catalyst: 1-Acyl-sn-glycerol-3-phosphate acyltransferase epsilon (AGPAT5)
4. Cytidine triphosphate + PA(18:0/18:0) => Pyrophosphate + CDP-DG(18:0/18:0); catalyst: Phosphatidate cytidylyltransferase 2 (CDS2)
5. CDP-DG(18:0/18:0) + Glycerol 3-phosphate => PGP(18:0/18:0) + Cytidine monophosphate; catalyst: CDP-diacylglycerol--glycerol-3-phosphate 3-phosphatidyltransferase, mitochondrial (PGS1)

Proteins:
Glycerol-3-phosphate dehydrogenase [NAD(+)], cytoplasmic (GPD1, P21695); 1-Acyl-sn-glycerol-3-phosphate acyltransferase epsilon (AGPAT5, Q9NUQ2); Phosphatidate cytidylyltransferase 2 (CDS2, O95674); CDP-diacylglycerol--glycerol-3-phosphate 3-phosphatidyltransferase, mitochondrial (PGS1, Q32NB8); Phosphatidylglycerophosphatase and protein-tyrosine phosphatase 1 (PTPMT1, Q8WUK0); Cardiolipin synthase (CRLS1, Q9UJA2); Glycerol-3-phosphate acyltransferase

Genes in the diagram:
GPAM

Metabolites:
CDP-DG(18:0/18:0); Coenzyme A; Cytidine monophosphate; Cytidine triphosphate; Dihydroxyacetone phosphate; Glycerol 3-phosphate; Heptadecanoyl-CoA; Hydrogen Ion; LysoPA(18:0/0:0); NAD; NADH; PA(18:0/18:0); PG(16:0/16:0); PGP(18:0/18:0); Phosphate; Pyrophosphate; Stearoyl-CoA; Water

References:
PMID 16678169, PMID 21173190, PMID 22409430, PMID 16460752, PMID 24549054, PMID 7772607, PMID 14702039, PMID 17974005